2702.516 (emmamglass/bacterialvaginosis_interactions): Glycolysis / Gluconeogenesis
Organism: Gardnerella vaginalis
15 reactions and 21 genes.
The model file names no subsystems; reactions are grouped by the subsystem or pathway that their identifiers have in BiGG, VMH, KEGG or MetaCyc, so a group may be only a fragment of its pathway.
Gene identifiers with a prefix, such as sniv:SFSGTM_15350, appear to be sequence matches in KEGG and can belong to other species.

reaction | equation | compartment | EC | gene rule | PMID
RXN-6182 | 6-O-phosphonato-alpha-D-glucopyranose ⇌ 6-O-phosphonato-beta-D-fructofuranose | cytosol | 5.3.1.9 | sniv:SFSGTM_15350 or gva:HMPREF0424_0343 | -
3-PGK | 3-Phosphoglycerate + ATP ⇌ ADP + 1,3-Bisphospho-D-glycerate | cytosol | 2.7.2.3 | dsd:GD606_04755 or gva:HMPREF0424_0908 | -
3-phosphoglyceraldehyde dehydrogenase | Glyceraldehyde3-phosphate + NAD + Phosphate ⇌ 1,3-Bisphospho-D-glycerate + NADH + H+ | cytosol | 1.2.1.12, 1.2.1.59 | gva:HMPREF0424_0471 | -
2-Phospho-D-glycerate 2,3-phosphomutase | 3-Phosphoglycerate ⇌ 2-Phospho-D-glycerate | cytosol | 5.4.2.1, 5.4.2.11, 5.4.2.12 | mib:UY43_C0001G0586 or bths:CNY62_11350 or gvg:HMPREF0421_20538 or dei:C4375_07845 or bcho:BcFMB_06125 | -
14-3-2-protein | 2-Phospho-D-glycerate ⇌ H2O + Phosphoenolpyruvate | cytosol | 4.2.1.11 | gva:HMPREF0424_0662 | -
ATP:pyruvate 2-O-phosphotransferase | ADP + Phosphoenolpyruvate + H+ ⇌ ATP + Pyruvate | cytosol | 2.7.1.40 | gva:HMPREF0424_0607 | -
pyruvate dehydrogenase E1 component alpha subunit | Pyruvate + TPP + H+ → CO2 + 2-Hydroxyethyl-ThPP | cytosol | 1.2.4.1, 2.2.1.6, 4.1.1.1 | gva:HMPREF0424_1043 | -
(S)-Lactate:NAD+ oxidoreductase | L-Lactate + NAD ⇌ NADH + Pyruvate + H+ | cytosol | 1.1.1.27 | gva:HMPREF0424_0663 | -
Alpha-D-Glucose-1-Phosphate Phosphohydrolase | H2O + Glucose-1-phosphate → Phosphate + ALPHA-D-GLUCOSE | cytosol | 3.1.3.10 | gvh:HMPREF9231_1023 | -
ALCOHOL-DEHYDROG-RXN | Ethanol + NAD ⇌ NADH + H+ + Acetaldehyde | cytosol | 1.1.1.1, 1.1.1.71 | gva:HMPREF0424_0254 | -
Phosphoglucomutase | Glucose-1-phosphate ⇌ D-glucose-6-phosphate | cytosol | 5.4.2.2, 5.4.2.5 | gvh:HMPREF9231_1168 or stur:STURON_00823 | -
Glucose-6-Phosphate Isomerase | D-glucose-6-phosphate ⇌ beta-D-Glucose 6-phosphate | cytosol | 5.1.3.15, 5.3.1.9 | sniv:SFSGTM_15350 or gva:HMPREF0424_0343 | -
Glucose-6-Phosphate Isomerase | beta-D-Glucose 6-phosphate ⇌ D-fructose-6-phosphate | cytosol | 5.3.1.9 | sniv:SFSGTM_15350 or gva:HMPREF0424_0343 | -
1,6-Diphosphofructose aldolase | 1,6-di-O-phosphonato-beta-D-fructofuranose ⇌ Glycerone-phosphate + Glyceraldehyde3-phosphate | cytosol | 4.1.2.13 | gva:HMPREF0424_0114 | -
Triosephosphate Isomerase | Glyceraldehyde3-phosphate ⇌ Glycerone-phosphate | cytosol | 5.3.1.1 | gva:HMPREF0424_0907 or tgy:X802_05030 | -